Cardiolipin Biosynthesis CL(18:2(9Z,12Z)/22:5(4Z,7Z,10Z,13Z,16Z)/20:2(11Z,14Z)/22:6(4Z,7Z,10Z,13Z,16Z,19Z)) (SMP0218602)

Organism: Homo sapiens
Category: Metabolite Pathway / Metabolic

Summary
Cardiolipin (CL) is an important component of the inner mitochondrial membrane where it constitutes about 20% of the total lipid composition. It is essential for the optimal function of numerous enzymes that are involved in mitochondrial energy metabolism (Wikipedia). Cardiolipin biosynthesis occurs mainly in the mitochondria, but there also exists an alternative synthesis route for CDP-diacylglycerol that takes place in the endoplasmic reticulum. This second route may supplement this pathway. All membrane-localized enzymes are coloured dark green in the image. First, dihydroxyacetone phosphate (or glycerone phosphate) from glycolysis is used by the cytosolic enzyme glycerol-3-phosphate dehydrogenase [NAD(+)] to synthesize sn-glycerol 3-phosphate. Second, the mitochondrial outer membrane enzyme glycerol-3-phosphate acyltransferase esterifies an acyl-group to the sn-1 position of sn-glycerol 3-phosphate to form 1-acyl-sn-glycerol 3-phosphate (lysophosphatidic acid or LPA). Third, the enzyme 1-acyl-sn-glycerol-3-phosphate acyltransferase converts LPA into phosphatidic acid (PA or 1,2-diacyl-sn-glycerol 3-phosphate) by esterifying an acyl-group to the sn-2 position of the glycerol backbone. PA is then transferred to the inner mitochondrial membrane to continue cardiolipin synthesis. Fourth, magnesium-dependent phosphatidate cytidylyltransferase catalyzes the conversion of PA into CDP-diacylglycerol. Fifth, CDP-diacylglycerol--glycerol-3-phosphate 3-phosphatidyltransferase synthesizes phosphatidylglycerophosphate (PGP). Sixth, phosphatidylglycerophosphatase and protein-tyrosine phosphatase dephosphorylates PGP to form phosphatidylglycerol (PG). Last, cardiolipin synthase catalyzes the synthesis of cardiolipin by transferring a phosphatidyl group from a second CDP-diacylglycerol to PG. It requires a divalent metal cation cofactor.

References
PMID 16678169, PMID 21173190, PMID 22409430, PMID 18238778, PMID 16460752, PMID 24549054, PMID 7772607, PMID 14702039, PMID 17974005